# Carbon metabolism - Aristolochia californica
KEGG pathway acak01200
Organism: Aristolochia californica (Eukaryotes > Plants > other Core angiosperms > Birthwort family)
Derived from the reference map by orthology, which does not show that the pathway is active here.
Only part of this genome's gene assignments is listed here.
Class: Pathway map

[Glycolysis (Embden-Meyerhof pathway), glucose => pyruvate (module M00001, complete in this genome)]
1. alpha-D-Glucose => alpha-D-Glucose 6-phosphate. ATP + alpha-D-Glucose <=> ADP + alpha-D-Glucose 6-phosphate (R01786, EC 2.7.1.1). Catalysed by hexokinase: 137936130, 137953470, 137955753.
2. alpha-D-Glucose 6-phosphate <=> D-Fructose 6-phosphate (R13199, EC 5.3.1.9). Catalysed by glucose-6-phosphate isomerase: 137941661.
3. D-Fructose 6-phosphate => D-Fructose 1,6-bisphosphate. ATP + D-Fructose 6-phosphate <=> ADP + D-Fructose 1,6-bisphosphate (R00756, EC 2.7.1.11). Catalysed by 6-phosphofructokinase 1: 137937479, 137941426, 137947935, 137950023.
4. D-Fructose 1,6-bisphosphate <=> Glycerone phosphate + D-Glyceraldehyde 3-phosphate (R01068, EC 4.1.2.13). Catalysed by fructose-bisphosphate aldolase, class I: 137935919, 137938735, 137941403, 137943888, 137944851, 137955475.
5. Glycerone phosphate <=> D-Glyceraldehyde 3-phosphate. D-Glyceraldehyde 3-phosphate <=> Glycerone phosphate (R01015, EC 5.3.1.1). Catalysed by triosephosphate isomerase (TIM): 137941737.
6. D-Glyceraldehyde 3-phosphate <=> 3-Phospho-D-glyceroyl phosphate. Reaction R01061 or R01063.
7. 3-Phospho-D-glyceroyl phosphate <=> 3-Phospho-D-glycerate. ATP + 3-Phospho-D-glycerate <=> ADP + 3-Phospho-D-glyceroyl phosphate (R01512, EC 2.7.2.3). Catalysed by phosphoglycerate kinase: 137951463.
8. 3-Phospho-D-glycerate <=> 2-Phospho-D-glycerate. 2-Phospho-D-glycerate <=> 3-Phospho-D-glycerate (R01518, EC 5.4.2.11). Catalysed by 2,3-bisphosphoglycerate-dependent phosphoglycerate mutase: 137941576.
9. 2-Phospho-D-glycerate <=> Phosphoenolpyruvate. 2-Phospho-D-glycerate <=> Phosphoenolpyruvate + H2O (R00658, EC 4.2.1.11). Catalysed by enolase 1/2/3: 137933900, 137936074, 137942183, 137952348.
10. Phosphoenolpyruvate => Pyruvate. ATP + Pyruvate <=> ADP + Phosphoenolpyruvate (R00200, EC 2.7.1.40). Catalysed by pyruvate kinase: 137934722.

[C4-dicarboxylic acid cycle, NAD - malic enzyme type (module M00171, complete in this genome)]
1. Phosphoenolpyruvate => Oxaloacetate. Orthophosphate + Oxaloacetate <=> H2O + Phosphoenolpyruvate + CO2 (R00345, EC 4.1.1.31). Catalysed by phosphoenolpyruvate carboxylase: 137936467, 137961972.
2. Oxaloacetate <=> L-Aspartate. L-Aspartate + 2-Oxoglutarate <=> Oxaloacetate + L-Glutamate (R00355, EC 2.6.1.1). Catalysed by aspartate aminotransferase, cytoplasmic: 137950096; aspartate aminotransferase, mitochondrial: 137961962.
3. L-Aspartate <=> Oxaloacetate. Reaction R00355 (137950096, 137961962), as in step 2 of module M00171.
4. Oxaloacetate <=> (S)-Malate. (S)-Malate + NAD+ <=> Oxaloacetate + NADH + H+ (R00342, EC 1.1.1.37). Catalysed by malate dehydrogenase: 137933974, 137962094; malate dehydrogenase: 137940304, 137951343, 137951614, 137962523.
5. (S)-Malate <=> Pyruvate. (S)-Malate + NAD+ <=> Pyruvate + CO2 + NADH + H+ (R00214, EC 1.1.1.39). Catalysed by malate dehydrogenase (decarboxylating): 137938825.
6. Pyruvate <=> L-Alanine. L-Alanine + 2-Oxoglutarate <=> Pyruvate + L-Glutamate (R00258, EC 2.6.1.2). Catalysed by alanine transaminase: 137958426.
7. L-Alanine <=> Pyruvate. Reaction R00258 (137958426), as in step 6 of module M00171.
8. Pyruvate => Phosphoenolpyruvate. ATP + Pyruvate + Orthophosphate <=> AMP + Phosphoenolpyruvate + Diphosphate (R00206, EC 2.7.9.1). Catalysed by pyruvate, orthophosphate dikinase: 137955449.

[Pentose phosphate pathway, oxidative phase, glucose-6P => ribulose-5P (module M00006, complete in this genome)]
1. beta-D-Glucose 6-phosphate => D-Glucono-1,5-lactone 6-phosphate. beta-D-Glucose 6-phosphate + NADP+ <=> D-Glucono-1,5-lactone 6-phosphate + NADPH + H+ (R02736, EC 1.1.1.363, 1.1.1.49). Catalysed by glucose-6-phosphate 1-dehydrogenase: 137952848, 137955602. Alternatively: beta-D-Glucose 6-phosphate + NAD+ <=> D-Glucono-1,5-lactone 6-phosphate + NADH + H+ (R10907, EC 1.1.1.363). Catalysed by glucose-6-phosphate 1-dehydrogenase: 137952848, 137955602.
2. D-Glucono-1,5-lactone 6-phosphate => 6-Phospho-D-gluconate. D-Glucono-1,5-lactone 6-phosphate + H2O <=> 6-Phospho-D-gluconate (R02035, EC 3.1.1.31). Catalysed by 6-phosphogluconolactonase: 137934462.
3. 6-Phospho-D-gluconate => D-Ribulose 5-phosphate. 6-Phospho-D-gluconate + NADP+ <=> D-Ribulose 5-phosphate + CO2 + NADPH + H+ (R01528, EC 1.1.1.44). Catalysed by 6-phosphogluconate dehydrogenase: 137944063. Alternatively: 6-Phospho-D-gluconate + NAD+ <=> D-Ribulose 5-phosphate + CO2 + NADH + H+ (R10221, EC 1.1.1.343). Catalysed by 6-phosphogluconate dehydrogenase: 137944063.

[Pentose phosphate pathway, non-oxidative phase, fructose-6P => ribose-5P (module M00007, complete in this genome)]
1. D-Fructose 6-phosphate + D-Glyceraldehyde 3-phosphate <=> D-Erythrose 4-phosphate + D-Xylulose 5-phosphate (R01067, EC 2.2.1.1). Catalysed by transketolase: 137943784.
2. D-Erythrose 4-phosphate + D-Fructose 6-phosphate <=> Sedoheptulose 7-phosphate + D-Glyceraldehyde 3-phosphate. Sedoheptulose 7-phosphate + D-Glyceraldehyde 3-phosphate <=> D-Erythrose 4-phosphate + D-Fructose 6-phosphate (R08575, EC 2.2.1.2). Catalysed by transaldolase: 137961318.
3. Sedoheptulose 7-phosphate + D-Glyceraldehyde 3-phosphate <=> D-Ribose 5-phosphate + D-Xylulose 5-phosphate (R01641, EC 2.2.1.1). Catalysed by transketolase: 137943784.
4. D-Xylulose 5-phosphate <=> D-Ribulose 5-phosphate. Reaction R01529.
5. D-Ribulose 5-phosphate <=> D-Ribose 5-phosphate. D-Ribose 5-phosphate <=> D-Ribulose 5-phosphate (R01056, EC 5.3.1.6). Catalysed by ribose 5-phosphate isomerase A: 137937770.

[Glyoxylate cycle (module M00012, complete in this genome)]
1. Acetyl-CoA + Oxaloacetate <=> Citrate. Reaction R00351.
2. Citrate => cis-Aconitate. Reaction R01325.
3. cis-Aconitate => Isocitrate. Reaction R01900.
4. Isocitrate => Glyoxylate. Isocitrate <=> Succinate + Glyoxylate (R00479, EC 4.1.3.1). Catalysed by isocitrate/methylisocitrate lyase: 137942798, 137966721.
5. Acetyl-CoA + Glyoxylate <=> (S)-Malate. (S)-Malate + CoA <=> Acetyl-CoA + H2O + Glyoxylate (R00472, EC 2.3.3.9). Catalysed by malate synthase: 137964000, 137964444.
6. (S)-Malate <=> Oxaloacetate. Reaction R00342 (137933974, 137962094, 137940304, 137951343, 137951614, 137962523), as in step 4 of module M00171.

[Citrate cycle, first carbon oxidation, oxaloacetate => 2-oxoglutarate (module M00010, complete in this genome)]
1. Oxaloacetate + Acetyl-CoA <=> Citrate. Reaction R00351.
2. Citrate => Isocitrate. Reaction R01325 then R01900 or R01324.
3. Isocitrate => 2-Oxoglutarate. Isocitrate + NADP+ <=> Oxalosuccinate + NADPH + H+ (R01899, EC 1.1.1.42). Catalysed by isocitrate dehydrogenase: 137936518. Then: Oxalosuccinate <=> 2-Oxoglutarate + CO2 (R00268, EC 1.1.1.42). Catalysed by isocitrate dehydrogenase: 137936518. Alternatively: Isocitrate + NADP+ <=> 2-Oxoglutarate + CO2 + NADPH + H+ (R00267, EC 1.1.1.42). Catalysed by isocitrate dehydrogenase: 137936518. Alternatively: Isocitrate + NAD+ <=> 2-Oxoglutarate + CO2 + NADH + H+ (R00709, EC 1.1.1.41). Catalysed by isocitrate dehydrogenase (NAD+): 137936714, 137937113.

[Reductive pentose phosphate cycle (Calvin cycle) (module M00165, partly present)]
1. CO2 + D-Ribulose 1,5-bisphosphate => 3-Phospho-D-glycerate. D-Ribulose 1,5-bisphosphate + CO2 + H2O <=> 2 3-Phospho-D-glycerate (R00024, EC 4.1.1.39). Catalysed by ribulose-bisphosphate carboxylase small chain: 137945933.
2. 3-Phospho-D-glycerate <=> 3-Phospho-D-glyceroyl phosphate. Reaction R01512 (137951463), as in step 7 of module M00001.
3. 3-Phospho-D-glyceroyl phosphate <=> D-Glyceraldehyde 3-phosphate. Reaction R01061 or R01063.
4. D-Glyceraldehyde 3-phosphate <=> Glycerone phosphate. Reaction R01015 (137941737), as in step 5 of module M00001.
5. D-Glyceraldehyde 3-phosphate + Glycerone phosphate <=> D-Fructose 1,6-bisphosphate. Reaction R01068 (137935919, 137938735, 137941403, 137943888, 137944851, 137955475), as in step 4 of module M00001.
6. D-Fructose 1,6-bisphosphate => D-Fructose 6-phosphate. Reaction R00762.
7. D-Fructose 6-phosphate + D-Glyceraldehyde 3-phosphate <=> D-Erythrose 4-phosphate + D-Xylulose 5-phosphate. Reaction R01067 (137943784), as in step 1 of module M00007.
8. D-Erythrose 4-phosphate + Glycerone phosphate => Sedoheptulose 1,7-bisphosphate. Sedoheptulose 1,7-bisphosphate <=> Glycerone phosphate + D-Erythrose 4-phosphate (R01829, EC 4.1.2.13). Catalysed by fructose-bisphosphate aldolase, class I: 137935919, 137938735, 137941403, 137943888, 137944851, 137955475.
9. From the product of step 7: D-Erythrose 4-phosphate + D-Fructose 6-phosphate <=> Sedoheptulose 7-phosphate + D-Glyceraldehyde 3-phosphate. Reaction R08575 (137961318), as in step 2 of module M00007.
10. From the product of step 8: Sedoheptulose 1,7-bisphosphate => Sedoheptulose 7-phosphate. Reaction R01845.
11. Sedoheptulose 7-phosphate + D-Glyceraldehyde 3-phosphate <=> D-Ribose 5-phosphate + D-Xylulose 5-phosphate. Reaction R01641 (137943784), as in step 3 of module M00007.
12. D-Ribose 5-phosphate <=> D-Ribulose 5-phosphate. Reaction R01056 (137937770), as in step 5 of module M00007.
13. From the product of step 11: D-Xylulose 5-phosphate <=> D-Ribulose 5-phosphate. Reaction R01529.
14. D-Ribulose 5-phosphate => D-Ribulose 1,5-bisphosphate. Reaction R01523.

[Malonate semialdehyde pathway, propanoyl-CoA => acetyl-CoA (module M00013, partly present)]
1. Propanoyl-CoA => Propenoyl-CoA. Reaction R04432 or R12356.
2. Propenoyl-CoA => 3-Hydroxypropionyl-CoA. Reaction R03045.
3. 3-Hydroxypropionyl-CoA => 3-Hydroxypropanoate. 3-Hydroxypropanoate + CoA <=> 3-Hydroxypropionyl-CoA + H2O (R03158, EC 3.1.2.4). Catalysed by 3-hydroxyisobutyryl-CoA hydrolase: 137933938.
4. 3-Hydroxypropanoate => 3-Oxopropanoate. 3-Hydroxypropanoate + NAD+ <=> 3-Oxopropanoate + NADH + H+ (R01608, EC 1.1.1.59). Catalysed by 3-hydroxyisobutyrate/3-hydroxypropionate dehydrogenase: 137951331.
5. 3-Oxopropanoate => Acetyl-CoA. 3-Oxopropanoate + CoA + NAD+ <=> Acetyl-CoA + CO2 + NADH + H+ (R00705, EC 1.2.1.18, 1.2.1.27). Catalysed by malonate-semialdehyde dehydrogenase (acetylating) / methylmalonate-semialdehyde dehydrogenase: 137952860. Alternatively: 3-Oxopropanoate + CoA + NADP+ <=> Acetyl-CoA + CO2 + NADPH + H+ (R00706, EC 1.2.1.18). Catalysed by malonate-semialdehyde dehydrogenase (acetylating) / methylmalonate-semialdehyde dehydrogenase: 137952860.

[Glycine cleavage system (module M00621, partly present)]
1. Glycine + Lipoylprotein => [Protein]-S8-aminomethyldihydrolipoyllysine + CO2. Reaction R03425.
2. [Protein]-S8-aminomethyldihydrolipoyllysine + Tetrahydrofolate <=> Dihydrolipoylprotein + 5,10-Methylenetetrahydrofolate + Ammonia (R04125, EC 2.1.2.10). Catalysed by glycine cleavage system T protein (aminomethyltransferase): 137953140.
3. Dihydrolipoylprotein => Lipoylprotein. Dihydrolipoylprotein + NAD+ <=> Lipoylprotein + NADH + H+ (R03815, EC 1.8.1.4). Catalysed by dihydrolipoyl dehydrogenase: 137958801.
4. From the substrate of step 2: Glycine + Tetrahydrofolate => Ammonia + 5,10-Methylenetetrahydrofolate. Glycine + Tetrahydrofolate + NAD+ <=> 5,10-Methylenetetrahydrofolate + Ammonia + CO2 + NADH + H+ (R01221, EC 1.4.1.27). Catalysed by dihydrolipoyl dehydrogenase: 137958801; glycine cleavage system T protein (aminomethyltransferase): 137953140; glycine cleavage system H protein: 137951934, 137953822, 137967170.

[Serine biosynthesis, glycerate-3P => serine (module M00020, partly present)]
1. 3-Phospho-D-glycerate => 3-Phosphonooxypyruvate. Reaction R01513.
2. 3-Phosphonooxypyruvate => O-Phospho-L-serine. O-Phospho-L-serine + 2-Oxoglutarate <=> 3-Phosphonooxypyruvate + L-Glutamate (R04173, EC 2.6.1.52). Catalysed by phosphoserine aminotransferase: 137960371.
3. O-Phospho-L-serine => L-Serine. O-Phospho-L-serine + H2O <=> L-Serine + Orthophosphate (R00582, EC 3.1.3.3). Catalysed by phosphoserine phosphatase: 137951591.

[Further reactions]
- Fumarate <=> (S)-Malate. (S)-Malate <=> Fumarate + H2O (R01082, EC 4.2.1.2). Catalysed by fumarate hydratase, class II: 137948257.
- Acetoacetyl-CoA <=> Acetyl-CoA. 2 Acetyl-CoA <=> CoA + Acetoacetyl-CoA (R00238, EC 2.3.1.9). Catalysed by acetyl-CoA C-acetyltransferase: 137937140.
- D-Ribulose 1,5-bisphosphate => 2-Phosphoglycolate + 3-Phospho-D-glycerate. D-Ribulose 1,5-bisphosphate + Oxygen <=> 3-Phospho-D-glycerate + 2-Phosphoglycolate (R03140, EC 4.1.1.39). Catalysed by ribulose-bisphosphate carboxylase small chain: 137945933.
- Glyoxylate + L-Glutamate => 2-Oxoglutarate + Glycine. Glycine + 2-Oxoglutarate <=> Glyoxylate + L-Glutamate (R00372, EC 2.6.1.44). Catalysed by alanine-glyoxylate transaminase / (R)-3-amino-2-methylpropionate-pyruvate transaminase: 137966233.
- Glyoxylate => Glycine. L-Alanine + Glyoxylate <=> Pyruvate + Glycine (R00369, EC 2.6.1.44). Catalysed by alanine-glyoxylate transaminase / (R)-3-amino-2-methylpropionate-pyruvate transaminase: 137966233.
- Hydroxypyruvate => D-Glycerate. D-Glycerate + NAD+ <=> Hydroxypyruvate + NADH + H+ (R01388, EC 1.1.1.29, 1.1.1.81). Catalysed by glycerate dehydrogenase: 137944201; glyoxylate/hydroxypyruvate reductase: 137944330.
- Hydroxypyruvate => D-Glycerate. D-Glycerate + NADP+ <=> Hydroxypyruvate + NADPH + H+ (R01392, EC 1.1.1.79, 1.1.1.81). Catalysed by glyoxylate/hydroxypyruvate reductase: 137944330.
- D-Glycerate => 3-Phospho-D-glycerate. ATP + D-Glycerate <=> ADP + 3-Phospho-D-glycerate (R01514, EC 2.7.1.31). Catalysed by D-glycerate 3-kinase: 137945388.
- Acetate => Acetyl-CoA. ATP + Acetate + CoA <=> AMP + Diphosphate + Acetyl-CoA (R00235, EC 6.2.1.1). Catalysed by acetate/butyrate---CoA ligase: 137955437.
- Oxaloacetate => Phosphoenolpyruvate. ATP + Oxaloacetate <=> ADP + Phosphoenolpyruvate + CO2 (R00341, EC 4.1.1.49). Catalysed by phosphoenolpyruvate carboxykinase (ATP): 137953733.
- Oxaloacetate <=> (S)-Malate. (S)-Malate + NADP+ <=> Oxaloacetate + NADPH + H+ (R00343, EC 1.1.1.82). Catalysed by malate dehydrogenase (NADP+): 137949628.
- O-Acetyl-L-serine + Hydrogen sulfide => L-Cysteine. O-Acetyl-L-serine + Hydrogen sulfide <=> L-Cysteine + Acetate (R00897, EC 2.5.1.47). Catalysed by cysteine synthase: 137967081, 137967099, 137967143; L-3-cyanoalanine synthase/ cysteine synthase: 137938600.
- 2-Oxoglutarate <=> L-Glutamate. L-Glutamate + NADP+ + H2O <=> 2-Oxoglutarate + Ammonia + NADPH + H+ (R00248, EC 1.4.1.3). Catalysed by glutamate dehydrogenase (NAD(P)+): 137933901.
- Succinyl-CoA <=> Succinate. GTP + Succinate + CoA <=> GDP + Orthophosphate + Succinyl-CoA (R00432, EC 6.2.1.4). Catalysed by succinyl-CoA synthetase beta subunit: 137950052.
- Succinyl-CoA <=> Succinate. ITP + Succinate + CoA <=> IDP + Orthophosphate + Succinyl-CoA (R00727, EC 6.2.1.4). Catalysed by succinyl-CoA synthetase beta subunit: 137950052.
- Pyruvate => Acetyl-CoA. Pyruvate + CoA + NAD+ <=> Acetyl-CoA + CO2 + NADH + H+ (R00209, EC 1.2.1.104). Catalysed by pyruvate dehydrogenase E1 component subunit alpha: 137934498, 137948787; dihydrolipoyl dehydrogenase: 137958801; pyruvate dehydrogenase E2 component (dihydrolipoyllysine-residue acetyltransferase): 137958371.
- (S)-3-Hydroxybutanoyl-CoA <=> Acetoacetyl-CoA. (S)-3-Hydroxybutanoyl-CoA + NADP+ <=> Acetoacetyl-CoA + NADPH + H+ (R01976, EC 1.1.1.157). Catalysed by 3-hydroxybutyryl-CoA dehydrogenase: 137953680.
- 2-Oxoglutarate => Succinyl-CoA. 2-Oxoglutarate + CoA + NAD+ <=> Succinyl-CoA + CO2 + NADH + H+ (R08549, EC 1.2.1.105). Catalysed by 2-oxoglutarate dehydrogenase E1 component: 137936425; dihydrolipoyl dehydrogenase: 137958801.
- alpha-D-Glucose 6-phosphate <=> beta-D-Fructose 6-phosphate (R02740, EC 5.3.1.9). Catalysed by glucose-6-phosphate isomerase: 137941661.
- Formate => CO2. Formate + NAD+ <=> H+ + CO2 + NADH (R00519, EC 1.17.1.9). Catalysed by formate dehydrogenase: 137937051.
- D-Gluconic acid => 6-Phospho-D-gluconate. ATP + D-Gluconic acid <=> ADP + 6-Phospho-D-gluconate (R01737, EC 2.7.1.12). Catalysed by gluconokinase: 137934403.
- Formaldehyde => Formate. S-Formylglutathione + H2O <=> Formate + Glutathione (R00527, EC 3.1.2.12). Catalysed by S-formylglutathione hydrolase: 137956173.
- Formaldehyde => Formate. S-(Hydroxymethyl)glutathione + NAD+ <=> S-Formylglutathione + NADH + H+ (R06983, EC 1.1.1.284). Catalysed by S-(hydroxymethyl)glutathione dehydrogenase / alcohol dehydrogenase: 137941030.
- Formamide => Formate + Ammonia. Formamide + H2O <=> Formate + Ammonia (R00524, EC 3.5.1.49). Catalysed by formamidase: 137951108.

[Modules complete in this genome]
- Cysteine biosynthesis, serine => cysteine (M00021)
- Citrate cycle, first carbon oxidation, oxaloacetate => 2-oxoglutarate (M00010)
- Glyoxylate cycle (M00012)
- Glycolysis, core module involving three-carbon compounds (M00002)
- Pentose phosphate pathway, oxidative phase, glucose-6P => ribulose-5P (M00006)
- Glycolysis (Embden-Meyerhof pathway), glucose => pyruvate (M00001)
- Pentose phosphate pathway, non-oxidative phase, fructose-6P => ribose-5P (M00007)
- C4-dicarboxylic acid cycle, phosphoenolpyruvate carboxykinase type (M00170)
- C4-dicarboxylic acid cycle, NAD - malic enzyme type (M00171)
- C4-dicarboxylic acid cycle, NADP - malic enzyme type (M00172)
- CAM (Crassulacean acid metabolism), dark (M00168)
- CAM (Crassulacean acid metabolism), light (M00169)
